filtered-Reactions.tbl (DriesClose/Validation-PaRMMoSaHN): flavin biosynthesis II (archaea)
Organism: an organism or community that the file does not name
7 reactions and 5 genes.

- ATP + FMN <=> PPi + FAD in the cytosol. ATP:FMN adenylyltransferase (EC 2.7.7.2), encoded by HFBJIN_06775.
- H2O + H+ + 2,5-Diamino-6-(5'-phosphoribosylamino)-4-pyrimidineone => NH3 + 5-Amino-6--5-phosphoribosylaminouracil in the cytosol. 2,5-Diamino-6-hydroxy-4-(5-phosphoribosylamino)-pyrimidine 2-aminohydrolase (EC 3.5.4.26), encoded by HFBJIN_06865.
- D-Ribulose5-phosphate => H+ + Formate + 3-4-dihydroxy-2-butanone4-phosphate in the cytosol. D-ribulose 5-phosphate formate-lyase (L-3,4-dihydroxybutan-2-one 4-phosphate-forming) (EC 4.1.99.12), encoded by HFBJIN_06875.
- 4--1-D-Ribitylamino-5-aminouracil + 3-4-dihydroxy-2-butanone4-phosphate <=> 2 H2O + Phosphate + H+ + 6-7-Dimethyl-8--1-D-ribityllumazine in the cytosol. 5-amino-6-(D-ribitylamino)uracil butanedionetransferase (EC 2.5.1.78), encoded by HFBJIN_06880.
- H+ + 2 6-7-Dimethyl-8--1-D-ribityllumazine => Riboflavin + 4--1-D-Ribitylamino-5-aminouracil in the cytosol. 6,7-Dimethyl-8-(1-D-ribityl)lumazine:6,7-dimethyl-8-(1-D-ribityl)lumazine 2,3-butanediyltransferase (EC 2.5.1.9), encoded by HFBJIN_06870.
- H2O + H+ + 2,5-diamino-6-ribitylamino-4(3H)-pyrimidinone 5'-phosphate => NH3 + 5-Amino-6--5-phosphoribitylaminouracil in the cytosol. 2,5-diamino-6-ribitylamino-4(3H)-pyrimidinone 5'-phosphate deaminase (EC 3.5.4.26), encoded by HFBJIN_06865.
- H2O + 5-Amino-6--5-phosphoribitylaminouracil => Phosphate + 4--1-D-Ribitylamino-5-aminouracil in the cytosol. pyrimidine phosphatase (EC 3.1.3.104), no gene assigned.

Genes: HFBJIN_06870, HFBJIN_06775, HFBJIN_06865, HFBJIN_06880, HFBJIN_06875